Empty model structure (CompBtBs/COBRAxy): ['L-asparagine exchange']
Organism: an organism or community that the file does not name
1 reaction.

Boundary reactions, extracellular, both ways: asparaginex.